# Cyanoamino acid metabolism - Pediococcus pentosaceus SL4
KEGG pathway ppen00460
Organism: Pediococcus pentosaceus SL4 (Prokaryotes > Bacteria > Bacilli > Pediococcus)
Genes are placed on KEGG's reference pathway by orthology. The organism may not use every step.
Class: Metabolism > Metabolism of other amino acids

[Reactions]
L-Aspartate => L-Asparagine. ATP + L-Aspartate + Ammonia <=> AMP + Diphosphate + L-Asparagine (R00483, EC 6.3.1.1). Catalysed by aspartate--ammonia ligase: T256_07255.
L-Asparagine => L-Aspartate. L-Asparagine + H2O <=> L-Aspartate + Ammonia (R00485, EC 3.5.1.1). Catalysed by L-asparaginase: T256_01595.
Glycine <=> L-Serine. 5,10-Methylenetetrahydrofolate + Glycine + H2O <=> Tetrahydrofolate + L-Serine (R00945, EC 2.1.2.1). Catalysed by glycine hydroxymethyltransferase: glyA (T256_06550).
